Nitrogen metabolism in Pasteurella multocida (strain Pm70)
Subsystem of Path2Models BMID000000141676, a genome-scale metabolic model of Pasteurella multocida (strain Pm70). It holds 16 reactions and 9 genes.
The model assigns no subsystems; reactions are grouped by the KEGG pathway of their KEGG reaction, so a group may be only a fragment of its pathway. Arrows are two-way because the pipeline did not curate directions.

1. L-Glutamate:ammonia ligase (ADP-forming), EC 6.3.1.2
   H(+) + L-glutamine zwitterion + ADP + phosphate <=> NH4(+) + ATP + L-glutamate  (intracellular)
   Genes: PM1175

2. L-Glutamate:NADP+ oxidoreductase (deaminating), EC 1.4.1.13, 1.4.1.2, 1.4.1.3, 1.4.1.4
   H2O + NADP(+) + L-glutamate <=> H(+) + NH4(+) + 2-oxoglutarate + NADPH  (intracellular)
   Genes: PM0043 or PM0621

3. L-glutamate:NAD+ oxidoreductase (deaminating), EC 1.4.1.2, 1.4.1.3, 1.4.1.4
   H2O + NAD(+) + L-glutamate <=> H(+) + NADH(2-) + NH4(+) + 2-oxoglutarate  (intracellular)
   Genes: PM0043 or PM0621

4. L-glutamate:NAD+ oxidoreductase (transaminating), EC 1.4.1.14
   H(+) + NADH(2-) + 2-oxoglutarate + L-glutamine zwitterion <=> NAD(+) + 2 L-glutamate  (intracellular)
   Genes: PM0043 or PM0621

5. L-Glutamate:NADP+ oxidoreductase (transaminating), EC 1.4.1.13
   H(+) + 2-oxoglutarate + L-glutamine zwitterion + NADPH <=> NADP(+) + 2 L-glutamate  (intracellular)
   Genes: PM0043 or PM0621

6. nitrite:NADP+ oxidoreductase, EC 1.7.1.1, 1.7.1.2, 1.7.1.3
   H(+) + nitrate + NADPH <=> nitrite + H2O + NADP(+)  (intracellular)
   Genes: PM1594 or PM1597

7. Nitrite reductase (NAD(P)H), EC 1.7.1.4
   5 H(+) + nitrite + 3 NADPH <=> NH4(+) + 2 H2O + 3 NADP(+)  (intracellular)
   Genes: PM0023

8. ammonia:ferricytochrome-c oxidoreductase, EC 1.7.2.2
   6 H(+) + nitrite + 6 ferrocytochrome c <=> NH4(+) + 2 H2O + 6 ferricytochrome c  (intracellular)
   Genes: PM0023

9. Reduced flavodoxin:dinitrogen oxidoreductase (ATP-hydrolysing), EC 1.19.6.1
   H2O + ATP + 6 a reduced flavodoxin + dinitrogen <=> 2 NH4(+) + 6 an oxidized flavodoxin + ADP + phosphate  (intracellular)
   Genes: PM0353

10. reduced ferredoxin:dinitrogen oxidoreductase (ATP-hydrolysing), EC 1.18.6.1
   8 H(+) + 8 reduced ferredoxin + 16 H2O + 16 ATP + dinitrogen <=> 2 NH4(+) + 8 oxidized ferredoxin + 16 ADP + 16 phosphate + H2  (intracellular)
   Genes: PM0353

11. nitrite:ferredoxin oxidoreductase, EC 1.7.7.2
   nitrite + 2 oxidized ferredoxin + H2O <=> 2 reduced ferredoxin + nitrate  (intracellular)
   Genes: PM1594 or PM1597

12. Ammonia:ferredoxin oxidoreductase, EC 1.7.7.1
   7 H(+) + nitrite + 6 reduced ferredoxin <=> NH4(+) + 6 oxidized ferredoxin + 2 H2O  (intracellular)
   Genes: PM0023

13. NIRBD-RXN.c, EC 1.6.6.-, 1.7.1.4
   5 H(+) + 3 NADH(2-) + nitrite <=> NH4(+) + 2 H2O + 3 NAD(+)  (intracellular)
   Genes: PM0023

14. nitrite:NAD+ oxidoreductase, EC 1.17.3.2, 1.7.1.1, 1.7.1.2
   H(+) + NADH(2-) + nitrate <=> nitrite + H2O + NAD(+)  (intracellular)
   Genes: PM1594 or PM1597

15. nitrite:acceptor oxidoreductase, EC 1.7.99.4
   nitrite + H2O + an oxidized electron acceptor <=> nitrate + AH2  (intracellular)
   Genes: PM1594 or PM1597

16. carbonate hydro-lyase (carbon-dioxide-forming), EC 1.6.5.4, 4.2.1.1
   H(+) + bicarbonate <=> CO(2) + H2O  (intracellular)
   Genes: PM0575 or PM1905